Peptide metabolism in Blautia nov ERR1022340
Subsystem of AGORA2 Blautia nov ERR1022340, a genome-scale metabolic model of Blautia nov ERR1022340, version 2.01. It holds 18 reactions and 4 genes.

1. Hydrolysis of L-alanyl-L-aspartate (ALAASP1c), EC 3.4.11.23
   L-alanyl-L-aspartate + H2O ⇌ L-alanine + L-aspartate  (cytosol)
   Genes: ERR1022340.contigs.RAST.CDS.3422 or ERR1022340.contigs.RAST.CDS.3054 or (ERR1022340.contigs.RAST.CDS.1585 or ERR1022340.contigs.RAST.CDS.488)
   MetaNetX MNXR63966

2. Hydrolysis of L-alanyl-L-glutamine (ALAGLN1c), EC 3.4.11.23
   L-alanyl-L-glutamine + H2O ⇌ L-alanine + L-glutamine  (cytosol)
   Genes: ERR1022340.contigs.RAST.CDS.3422 or ERR1022340.contigs.RAST.CDS.3054 or (ERR1022340.contigs.RAST.CDS.1585 or ERR1022340.contigs.RAST.CDS.488)
   MetaNetX MNXR63967

3. Hydrolysis of L-alanyl-L-glutamate (ALAGLU1c), EC 3.4.11.23
   L-alanyl-L-glutamate + H2O ⇌ L-alanine + L-glutamate  (cytosol)
   Genes: ERR1022340.contigs.RAST.CDS.3422 or ERR1022340.contigs.RAST.CDS.3054 or (ERR1022340.contigs.RAST.CDS.488 or ERR1022340.contigs.RAST.CDS.1585)
   MetaNetX MNXR46338

4. Hydrolysis of L-alanylglycine (ALAGLY1c), EC 3.4.11.23
   L-alanylglycine + H2O ⇌ L-alanine + Glycine  (cytosol)
   Genes: ERR1022340.contigs.RAST.CDS.3422 or ERR1022340.contigs.RAST.CDS.3054 or (ERR1022340.contigs.RAST.CDS.488 or ERR1022340.contigs.RAST.CDS.1585)
   MetaNetX MNXR63968

5. Hydrolysis of L-alanyl-L-histidine (ALAHIS1c), EC 3.4.11.23
   L-alanyl-L-histidine + H2O ⇌ L-alanine + L-histidine  (cytosol)
   Genes: ERR1022340.contigs.RAST.CDS.3422 or ERR1022340.contigs.RAST.CDS.3054 or (ERR1022340.contigs.RAST.CDS.1585 or ERR1022340.contigs.RAST.CDS.488)
   MetaNetX MNXR63969

6. Hydrolysis of L-alanyl-L-leucine (ALALEU1c), EC 3.4.11.23
   L-alanyl-L-leucine + H2O ⇌ L-alanine + L-leucine  (cytosol)
   Genes: ERR1022340.contigs.RAST.CDS.3422 or ERR1022340.contigs.RAST.CDS.3054 or (ERR1022340.contigs.RAST.CDS.1585 or ERR1022340.contigs.RAST.CDS.488)
   MetaNetX MNXR14387

7. Hydrolysis of L-alanyl-L-threonine (ALATHR1c), EC 3.4.11.23
   L-alanyl-L-threonine + H2O ⇌ L-alanine + L-threonine  (cytosol)
   Genes: ERR1022340.contigs.RAST.CDS.3422 or ERR1022340.contigs.RAST.CDS.3054 or (ERR1022340.contigs.RAST.CDS.1585 or ERR1022340.contigs.RAST.CDS.488)
   MetaNetX MNXR80879

8. Hydrolysis of L-methionyl-L-alanine (METALA1c), EC 3.4.11.23
   H2O + L-methionyl-L-alanine ⇌ L-alanine + L-methionine  (cytosol)
   Genes: ERR1022340.contigs.RAST.CDS.3422 or ERR1022340.contigs.RAST.CDS.3054 or (ERR1022340.contigs.RAST.CDS.1585 or ERR1022340.contigs.RAST.CDS.488)
   MetaNetX MNXR80876

9. Hydrolysis of Glycyl-L-methionine (GLYMET1c), EC 3.4.11.23
   Glycyl-L-methionine + H2O ⇌ Glycine + L-methionine  (cytosol)
   Genes: ERR1022340.contigs.RAST.CDS.3422 or ERR1022340.contigs.RAST.CDS.3054 or (ERR1022340.contigs.RAST.CDS.1585 or ERR1022340.contigs.RAST.CDS.488)
   MetaNetX MNXR63965

10. Hydrolysis of Glycyl-L-asparagine (GLYASN1c), EC 3.4.11.23
   Glycyl-L-asparagine + H2O ⇌ L-asparagine + Glycine  (cytosol)
   Genes: ERR1022340.contigs.RAST.CDS.3422 or ERR1022340.contigs.RAST.CDS.3054 or (ERR1022340.contigs.RAST.CDS.1585 or ERR1022340.contigs.RAST.CDS.488)
   MetaNetX MNXR63971

11. Hydrolysis of Glycyl-L-aspartate (GLYASP1c), EC 3.4.11.23
   Glycyl-L-aspartate + H2O ⇌ L-aspartate + Glycine  (cytosol)
   Genes: ERR1022340.contigs.RAST.CDS.3422 or ERR1022340.contigs.RAST.CDS.3054 or (ERR1022340.contigs.RAST.CDS.1585 or ERR1022340.contigs.RAST.CDS.488)
   MetaNetX MNXR63975

12. Hydrolysis of Glycyl-L-glutamine (GLYGLN1c), EC 3.4.11.23
   Glycyl-L-glutamine + H2O ⇌ L-glutamine + Glycine  (cytosol)
   Genes: ERR1022340.contigs.RAST.CDS.3422 or ERR1022340.contigs.RAST.CDS.3054 or (ERR1022340.contigs.RAST.CDS.1585 or ERR1022340.contigs.RAST.CDS.488)
   MetaNetX MNXR63972

13. Hydrolysis of Glycyl-L-glutamate (GLYGLU1c), EC 3.4.11.23
   Glycyl-L-glutamate + H2O ⇌ L-glutamate + Glycine  (cytosol)
   Genes: ERR1022340.contigs.RAST.CDS.3422 or ERR1022340.contigs.RAST.CDS.3054 or (ERR1022340.contigs.RAST.CDS.488 or ERR1022340.contigs.RAST.CDS.1585)
   MetaNetX MNXR63973

14. Hydrolysis of Glycylleucine (GLYLEUHYDROc), EC 3.4.11.2
   Glycylleucine + H2O ⇌ Glycine + L-leucine  (cytosol)
   Genes: ERR1022340.contigs.RAST.CDS.3422 or ERR1022340.contigs.RAST.CDS.3054 or (ERR1022340.contigs.RAST.CDS.1585 or ERR1022340.contigs.RAST.CDS.488)
   MetaNetX MNXR100349

15. Hydrolysis of Glycylphenylalanine (GLYPHEHYc), EC 3.4.11.2
   Glycylphenylalanine + H2O ⇌ Glycine + L-phenylalanine  (cytosol)
   Genes: ERR1022340.contigs.RAST.CDS.3422 or ERR1022340.contigs.RAST.CDS.3054 or (ERR1022340.contigs.RAST.CDS.488 or ERR1022340.contigs.RAST.CDS.1585)
   MetaNetX MNXR100357

16. Hydrolysis of Prolylglycine (GLYPROPRO1c), EC 3.4.13.18
   Glycylproline + H2O ⇌ Glycine + L-proline  (cytosol)
   Genes: ERR1022340.contigs.RAST.CDS.3422 or ERR1022340.contigs.RAST.CDS.3054 or (ERR1022340.contigs.RAST.CDS.488 or ERR1022340.contigs.RAST.CDS.1585)
   MetaNetX MNXR100360

17. Hydrolysis of Glycyl-L-tyrosine (GLYTYR1c), EC 3.4.11.23
   Glycyl-L-tyrosine + H2O ⇌ Glycine + L-tyrosine  (cytosol)
   Genes: ERR1022340.contigs.RAST.CDS.3422 or ERR1022340.contigs.RAST.CDS.3054 or (ERR1022340.contigs.RAST.CDS.1585 or ERR1022340.contigs.RAST.CDS.488)
   MetaNetX MNXR29607

18. Gly-Cys aminopeptidase (AMPTASEGC)
   Gly-Cys + H2O → L-cysteine + Glycine  (cytosol)
   Genes: ERR1022340.contigs.RAST.CDS.3422 or ERR1022340.contigs.RAST.CDS.3054 or (ERR1022340.contigs.RAST.CDS.488 or ERR1022340.contigs.RAST.CDS.1585)
   MetaNetX MNXR29604